Serinicoccus-marinus (paromita98/RECONSTRUCTION-OF-GENOME-SCALE-METABOLIC-MODEL): trehalose degradation II (cytosolic)
Organism: Serinicoccus marinus
6 reactions and 1 gene.

- H2O + TRHL → 2 D-Glucose in the cytosol. alpha,alpha-Trehalose glucohydrolase (EC 3.2.1.28), encoded by NZ_CP043808_1_755091_757007.
- D-Glucose + ATP → H+ + ADP + D-glucose-6-phosphate in the cytosol. ATP:D-glucose 6-phosphotransferase (EC 2.7.1.1, 2.7.1.2), no gene assigned.
- H2O + TRHL → 2 ALPHA-D-GLUCOSE in the cytosol. R06103 (EC 3.2.1.28), encoded by NZ_CP043808_1_755091_757007.
- ATP + ALPHA-D-GLUCOSE → H+ + ADP + 6-O-phosphonato-alpha-D-glucopyranose in the cytosol. ATP:alpha-D-glucose 6-phosphotransferase (EC 2.7.1.1, 2.7.1.2), no gene assigned.
- H2O + TRHL → 2 beta-D-Glucose in the cytosol. Trehalase (EC 3.2.1.28), encoded by NZ_CP043808_1_755091_757007.
- beta-D-Glucose + ATP → H+ + ADP + beta-D-Glucose 6-phosphate in the cytosol. ATP:beta-D-glucose 6-phosphotransferase (EC 2.7.1.1, 2.7.1.2), no gene assigned.